# Glycolysis / Gluconeogenesis - Streptococcus anginosus C238
KEGG pathway sanc00010
Organism: Streptococcus anginosus C238 (Prokaryotes > Bacteria > Bacilli > Streptococcus)
Derived from the reference map by orthology, which does not show that the pathway is active here.
Class: Metabolism > Carbohydrate metabolism

Glycolysis (Embden-Meyerhof pathway), glucose => pyruvate (module M00001, complete in this genome):
Step 1: alpha-D-Glucose => alpha-D-Glucose 6-phosphate. ATP + alpha-D-Glucose <=> ADP + alpha-D-Glucose 6-phosphate (R01786, EC 2.7.1.2). Catalysed by glucokinase: glcK (SANR_1125).
Step 2: alpha-D-Glucose 6-phosphate <=> D-Fructose 6-phosphate (R13199, EC 5.3.1.9). Catalysed by glucose-6-phosphate isomerase: pgi (SANR_1927).
Step 3: D-Fructose 6-phosphate => D-Fructose 1,6-bisphosphate. ATP + D-Fructose 6-phosphate <=> ADP + D-Fructose 1,6-bisphosphate (R00756, EC 2.7.1.11). Catalysed by 6-phosphofructokinase 1: pfkA (SANR_0830).
Step 4: D-Fructose 1,6-bisphosphate <=> Glycerone phosphate + D-Glyceraldehyde 3-phosphate (R01068, EC 4.1.2.13). Catalysed by fructose-bisphosphate aldolase, class II: fba (SANR_0352).
Step 5: Glycerone phosphate <=> D-Glyceraldehyde 3-phosphate. D-Glyceraldehyde 3-phosphate <=> Glycerone phosphate (R01015, EC 5.3.1.1). Catalysed by triosephosphate isomerase (TIM): tpiA (SANR_1395), SANR_2115.
Step 6: D-Glyceraldehyde 3-phosphate <=> 3-Phospho-D-glyceroyl phosphate. D-Glyceraldehyde 3-phosphate + Orthophosphate + NAD+ <=> 3-Phospho-D-glyceroyl phosphate + NADH + H+ (R01061, EC 1.2.1.12). Catalysed by glyceraldehyde 3-phosphate dehydrogenase (phosphorylating): gap (SANR_1894).
Step 7: 3-Phospho-D-glyceroyl phosphate <=> 3-Phospho-D-glycerate. ATP + 3-Phospho-D-glycerate <=> ADP + 3-Phospho-D-glyceroyl phosphate (R01512, EC 2.7.2.3). Catalysed by phosphoglycerate kinase: pgk (SANR_0219).
Step 8: 3-Phospho-D-glycerate <=> 2-Phospho-D-glycerate. 2-Phospho-D-glycerate <=> 3-Phospho-D-glycerate (R01518, EC 5.4.2.11). Catalysed by 2,3-bisphosphoglycerate-dependent phosphoglycerate mutase: gpmA (SANR_1513); 2,3-bisphosphoglycerate-dependent phosphoglycerate mutase: SANR_0821.
Step 9: 2-Phospho-D-glycerate <=> Phosphoenolpyruvate. 2-Phospho-D-glycerate <=> Phosphoenolpyruvate + H2O (R00658, EC 4.2.1.11). Catalysed by enolase 1/2/3: eno (SANR_1074).
Step 10: Phosphoenolpyruvate => Pyruvate. ATP + Pyruvate <=> ADP + Phosphoenolpyruvate (R00200, EC 2.7.1.40). Catalysed by pyruvate kinase: pyk (SANR_0831).

Gluconeogenesis, oxaloacetate => fructose-6P (module M00003, complete in this genome):
Step 1: Oxaloacetate => Phosphoenolpyruvate. ATP + Oxaloacetate <=> ADP + Phosphoenolpyruvate + CO2 (R00341, EC 4.1.1.49). Catalysed by phosphoenolpyruvate carboxykinase (ATP): pckA (SANR_0470).
Step 2: Phosphoenolpyruvate <=> 2-Phospho-D-glycerate. Reaction R00658 (eno), as in step 9 of module M00001.
Step 3: 2-Phospho-D-glycerate <=> 3-Phospho-D-glycerate. Reaction R01518 (gpmA, SANR_0821), as in step 8 of module M00001.
Step 4: 3-Phospho-D-glycerate <=> 3-Phospho-D-glyceroyl phosphate. Reaction R01512 (pgk), as in step 7 of module M00001.
Step 5: 3-Phospho-D-glyceroyl phosphate <=> D-Glyceraldehyde 3-phosphate. Reaction R01061 (gap), as in step 6 of module M00001.
Step 6: D-Glyceraldehyde 3-phosphate <=> Glycerone phosphate. Reaction R01015 (tpiA, SANR_2115), as in step 5 of module M00001.
Step 7: Glycerone phosphate + D-Glyceraldehyde 3-phosphate <=> D-Fructose 1,6-bisphosphate. Reaction R01068 (fba), as in step 4 of module M00001.
Step 8: D-Fructose 1,6-bisphosphate => D-Fructose 6-phosphate. D-Fructose 1,6-bisphosphate + H2O <=> D-Fructose 6-phosphate + Orthophosphate (R00762, EC 3.1.3.11). Catalysed by fructose-1,6-bisphosphatase III: SANR_0754.

Pyruvate oxidation, pyruvate => acetyl-CoA (module M00307, complete in this genome):
Step 1: Pyruvate + Thiamin diphosphate => 2-(alpha-Hydroxyethyl)thiamine diphosphate. Pyruvate + Thiamin diphosphate <=> 2-(alpha-Hydroxyethyl)thiamine diphosphate + CO2 (R00014, EC 1.2.4.1). Catalysed by pyruvate dehydrogenase E1 component subunit alpha: acoA (SANR_1028); pyruvate dehydrogenase E1 component subunit beta: acoB (SANR_1027).
Step 2: 2-(alpha-Hydroxyethyl)thiamine diphosphate + Enzyme N6-(lipoyl)lysine <=> [Dihydrolipoyllysine-residue acetyltransferase] S-acetyldihydrolipoyllysine + Thiamin diphosphate (R03270, EC 1.2.4.1). Catalysed by pyruvate dehydrogenase E1 component subunit alpha: acoA; pyruvate dehydrogenase E1 component subunit beta: acoB.
Step 3: [Dihydrolipoyllysine-residue acetyltransferase] S-acetyldihydrolipoyllysine <=> Acetyl-CoA + Enzyme N6-(dihydrolipoyl)lysine. Acetyl-CoA + Enzyme N6-(dihydrolipoyl)lysine <=> CoA + [Dihydrolipoyllysine-residue acetyltransferase] S-acetyldihydrolipoyllysine (R02569, EC 2.3.1.12). Catalysed by pyruvate dehydrogenase E2 component (dihydrolipoyllysine-residue acetyltransferase): acoC (SANR_1026).
Alternative to steps 1-3: Pyruvate => Acetyl-CoA. Pyruvate + CoA + NAD+ <=> Acetyl-CoA + CO2 + NADH + H+ (R00209, EC 1.2.1.104). Catalysed by pyruvate dehydrogenase E1 component subunit alpha: acoA; pyruvate dehydrogenase E1 component subunit beta: acoB; dihydrolipoyl dehydrogenase: acoL (SANR_1025); pyruvate dehydrogenase E2 component (dihydrolipoyllysine-residue acetyltransferase): acoC.
Step 4: Enzyme N6-(dihydrolipoyl)lysine <=> Enzyme N6-(lipoyl)lysine. Enzyme N6-(dihydrolipoyl)lysine + NAD+ <=> Enzyme N6-(lipoyl)lysine + NADH + H+ (R07618, EC 1.8.1.4). Catalysed by dihydrolipoyl dehydrogenase: acoL.

Further reactions:
alpha-D-Glucose <=> beta-D-Glucose (R01602, EC 5.1.3.3). Catalysed by aldose 1-epimerase: galM (SANR_0075).
beta-D-Glucose => beta-D-Glucose 6-phosphate. ATP + beta-D-Glucose <=> ADP + beta-D-Glucose 6-phosphate (R01600, EC 2.7.1.2). Catalysed by glucokinase: glcK.
alpha-D-Glucose 6-phosphate <=> beta-D-Glucose 6-phosphate (R02739, EC 5.3.1.9). Catalysed by glucose-6-phosphate isomerase: pgi.
alpha-D-Glucose 6-phosphate <=> beta-D-Fructose 6-phosphate (R02740, EC 5.3.1.9). Catalysed by glucose-6-phosphate isomerase: pgi.
Pyruvate <=> Phosphoenolpyruvate. ATP + Pyruvate + Orthophosphate <=> AMP + Phosphoenolpyruvate + Diphosphate (R00206, EC 2.7.9.1). Catalysed by pyruvate, orthophosphate dikinase: ppdK (SANR_0751).
(S)-Lactate <=> Pyruvate. (S)-Lactate + NAD+ <=> Pyruvate + NADH + H+ (R00703, EC 1.1.1.27). Catalysed by L-lactate dehydrogenase: ldh (SANR_1051), hdhL (SANR_1378).
Ethanol <=> Acetaldehyde. Ethanol + NAD+ <=> Acetaldehyde + NADH + H+ (R00754, EC 1.1.1.1). Catalysed by acetaldehyde dehydrogenase / alcohol dehydrogenase: adhE (SANR_0083); alcohol dehydrogenase, propanol-preferring: adhP (SANR_0316).
D-Glucose 1-phosphate <=> alpha-D-Glucose 6-phosphate (R00959, EC 5.4.2.2). Catalysed by phosphoglucomutase: pgm (SANR_1220), SANR_0791.
D-Glucose => alpha-D-Glucose 6-phosphate. Protein N(pi)-phospho-L-histidine + D-Glucose <=> Protein histidine + alpha-D-Glucose 6-phosphate (R02738, EC 2.7.1.199). Catalysed by maltose/glucose PTS system EIICB component: SANR_1989.
Salicin 6-phosphate => beta-D-Glucose 6-phosphate. Salicin 6-phosphate + H2O <=> Salicyl alcohol + beta-D-Glucose 6-phosphate (R05134, EC 3.2.1.86). Catalysed by 6-phospho-beta-glucosidase: celA (SANR_0583), SANR_1666, SANR_1808, SANR_1822.
Arbutin 6-phosphate => beta-D-Glucose 6-phosphate. Arbutin 6-phosphate + H2O <=> Hydroquinone + beta-D-Glucose 6-phosphate (R05133, EC 3.2.1.86). Catalysed by 6-phospho-beta-glucosidase: celA, SANR_1666, SANR_1808, SANR_1822.

Modules complete in this genome:
Glycolysis, core module involving three-carbon compounds (M00002)
Gluconeogenesis, oxaloacetate => fructose-6P (M00003)
Glycolysis (Embden-Meyerhof pathway), glucose => pyruvate (M00001)
Pyruvate oxidation, pyruvate => acetyl-CoA (M00307)
